filtered-Reactions.tbl (DriesClose/Validation-PaRMMoSaHN), a genome-scale metabolic model of an organism or community that the file does not name: subsystems with one or two reactions (part 2 of 3)

1. L-arginine carboxy-lyase (agmatine-forming), EC 4.1.1.19
   H+ + L-Arginine -> CO2 + Agmatine  (cytosol)
   Genes: OCPOBL_11150 or OCPOBL_18260
2. Agmatine amidinohydrolase, EC 3.5.3.11
   H2O + Agmatine -> Putrescine + Urea  (cytosol)
   Genes: OCPOBL_11140
Subsystem: putrescine biosynthesis I

1. L-arginine carboxy-lyase (agmatine-forming), EC 4.1.1.19
   H+ + L-Arginine -> CO2 + Agmatine  (cytosol)
   Genes: OCPOBL_11150 or OCPOBL_18260
Subsystem: L-arginine degradation IV (arginine decarboxylase/agmatine deiminase pathway)

1. L-arginine carboxy-lyase (agmatine-forming), EC 4.1.1.19
   H+ + L-Arginine -> CO2 + Agmatine  (cytosol)
   Genes: OCPOBL_11150 or OCPOBL_18260
Subsystem: arginine dependent acid resistance

1. L-arginine carboxy-lyase (agmatine-forming), EC 4.1.1.19
   H+ + L-Arginine -> CO2 + Agmatine  (cytosol)
   Genes: OCPOBL_11150 or OCPOBL_18260
Subsystem: putrescine biosynthesis II

1. L-arginine carboxy-lyase (agmatine-forming), EC 4.1.1.19
   H+ + L-Arginine -> CO2 + Agmatine  (cytosol)
   Genes: OCPOBL_11150 or OCPOBL_18260
Subsystem: spermidine biosynthesis III

1. UTP:ammonia ligase(ADP-forming), EC 6.3.4.2
   NH3 + ATP + UTP -> 2 H+ + ADP + Phosphate + CTP  (cytosol)
   Genes: OCPOBL_18785
2. UTP:L-glutamine amido-ligase (ADP-forming), EC 6.3.4.2
   H2O + ATP + L-Glutamine + UTP -> 2 H+ + ADP + Phosphate + L-Glutamate + CTP  (cytosol)
   Genes: OCPOBL_18785
Subsystem: UTP and CTP dephosphorylation I

1. UTP:ammonia ligase(ADP-forming), EC 6.3.4.2
   NH3 + ATP + UTP -> 2 H+ + ADP + Phosphate + CTP  (cytosol)
   Genes: OCPOBL_18785
2. UTP:L-glutamine amido-ligase (ADP-forming), EC 6.3.4.2
   H2O + ATP + L-Glutamine + UTP -> 2 H+ + ADP + Phosphate + L-Glutamate + CTP  (cytosol)
   Genes: OCPOBL_18785
Subsystem: UTP and CTP dephosphorylation II

1. L-Tryptophan:2-oxoglutarate aminotransferase, EC 2.6.1.1, 2.6.1.57, 2.6.1.27
   2-Oxoglutarate + L-Tryptophan <-> L-Glutamate + Indolepyruvate  (cytosol)
   Genes: OCPOBL_02380 or OCPOBL_04985
2. 5-Hydroxy-L-tryptophan:2-oxoglutarate aminotransferase, EC 2.6.1.1, 2.6.1.57, 2.6.1.27
   2-Oxoglutarate + 5-Hydroxy-L-tryptophan <-> L-Glutamate + 5-Hydroxyindolepyruvate  (cytosol)
   Genes: OCPOBL_02380 or OCPOBL_04985
Subsystem: (S)-reticuline biosynthesis I

1. L-Tryptophan:2-oxoglutarate aminotransferase, EC 2.6.1.1, 2.6.1.57, 2.6.1.27
   2-Oxoglutarate + L-Tryptophan <-> L-Glutamate + Indolepyruvate  (cytosol)
   Genes: OCPOBL_02380 or OCPOBL_04985
2. 5-Hydroxy-L-tryptophan:2-oxoglutarate aminotransferase, EC 2.6.1.1, 2.6.1.57, 2.6.1.27
   2-Oxoglutarate + 5-Hydroxy-L-tryptophan <-> L-Glutamate + 5-Hydroxyindolepyruvate  (cytosol)
   Genes: OCPOBL_02380 or OCPOBL_04985
Subsystem: L-tryptophan degradation VIII (to tryptophol)

1. L-Tryptophan:2-oxoglutarate aminotransferase, EC 2.6.1.1, 2.6.1.57, 2.6.1.27
   2-Oxoglutarate + L-Tryptophan <-> L-Glutamate + Indolepyruvate  (cytosol)
   Genes: OCPOBL_02380 or OCPOBL_04985
2. 5-Hydroxy-L-tryptophan:2-oxoglutarate aminotransferase, EC 2.6.1.1, 2.6.1.57, 2.6.1.27
   2-Oxoglutarate + 5-Hydroxy-L-tryptophan <-> L-Glutamate + 5-Hydroxyindolepyruvate  (cytosol)
   Genes: OCPOBL_02380 or OCPOBL_04985
Subsystem: L-tyrosine degradation II

1. L-Tryptophan:2-oxoglutarate aminotransferase, EC 2.6.1.1, 2.6.1.57, 2.6.1.27
   2-Oxoglutarate + L-Tryptophan <-> L-Glutamate + Indolepyruvate  (cytosol)
   Genes: OCPOBL_02380 or OCPOBL_04985
2. 5-Hydroxy-L-tryptophan:2-oxoglutarate aminotransferase, EC 2.6.1.1, 2.6.1.57, 2.6.1.27
   2-Oxoglutarate + 5-Hydroxy-L-tryptophan <-> L-Glutamate + 5-Hydroxyindolepyruvate  (cytosol)
   Genes: OCPOBL_02380 or OCPOBL_04985
Subsystem: indole-3-acetate biosynthesis II

1. L-Tryptophan:2-oxoglutarate aminotransferase, EC 2.6.1.1, 2.6.1.57, 2.6.1.27
   2-Oxoglutarate + L-Tryptophan <-> L-Glutamate + Indolepyruvate  (cytosol)
   Genes: OCPOBL_02380 or OCPOBL_04985
2. 5-Hydroxy-L-tryptophan:2-oxoglutarate aminotransferase, EC 2.6.1.1, 2.6.1.57, 2.6.1.27
   2-Oxoglutarate + 5-Hydroxy-L-tryptophan <-> L-Glutamate + 5-Hydroxyindolepyruvate  (cytosol)
   Genes: OCPOBL_02380 or OCPOBL_04985
Subsystem: 4-hydroxyphenylpyruvate biosynthesis

1. L-Tryptophan:2-oxoglutarate aminotransferase, EC 2.6.1.1, 2.6.1.57, 2.6.1.27
   2-Oxoglutarate + L-Tryptophan <-> L-Glutamate + Indolepyruvate  (cytosol)
   Genes: OCPOBL_02380 or OCPOBL_04985
2. 5-Hydroxy-L-tryptophan:2-oxoglutarate aminotransferase, EC 2.6.1.1, 2.6.1.57, 2.6.1.27
   2-Oxoglutarate + 5-Hydroxy-L-tryptophan <-> L-Glutamate + 5-Hydroxyindolepyruvate  (cytosol)
   Genes: OCPOBL_02380 or OCPOBL_04985
Subsystem: L-tyrosine degradation IV (to 4-methylphenol)

1. L-Tryptophan:2-oxoglutarate aminotransferase, EC 2.6.1.1, 2.6.1.57, 2.6.1.27
   2-Oxoglutarate + L-Tryptophan <-> L-Glutamate + Indolepyruvate  (cytosol)
   Genes: OCPOBL_02380 or OCPOBL_04985
2. 5-Hydroxy-L-tryptophan:2-oxoglutarate aminotransferase, EC 2.6.1.1, 2.6.1.57, 2.6.1.27
   2-Oxoglutarate + 5-Hydroxy-L-tryptophan <-> L-Glutamate + 5-Hydroxyindolepyruvate  (cytosol)
   Genes: OCPOBL_02380 or OCPOBL_04985
Subsystem: atromentin biosynthesis

1. L-Tryptophan:2-oxoglutarate aminotransferase, EC 2.6.1.1, 2.6.1.57, 2.6.1.27
   2-Oxoglutarate + L-Tryptophan <-> L-Glutamate + Indolepyruvate  (cytosol)
   Genes: OCPOBL_02380 or OCPOBL_04985
2. 5-Hydroxy-L-tryptophan:2-oxoglutarate aminotransferase, EC 2.6.1.1, 2.6.1.57, 2.6.1.27
   2-Oxoglutarate + 5-Hydroxy-L-tryptophan <-> L-Glutamate + 5-Hydroxyindolepyruvate  (cytosol)
   Genes: OCPOBL_02380 or OCPOBL_04985
Subsystem: indole-3-acetate biosynthesis VI (bacteria)

1. L-Tryptophan:2-oxoglutarate aminotransferase, EC 2.6.1.1, 2.6.1.57, 2.6.1.27
   2-Oxoglutarate + L-Tryptophan <-> L-Glutamate + Indolepyruvate  (cytosol)
   Genes: OCPOBL_02380 or OCPOBL_04985
2. 5-Hydroxy-L-tryptophan:2-oxoglutarate aminotransferase, EC 2.6.1.1, 2.6.1.57, 2.6.1.27
   2-Oxoglutarate + 5-Hydroxy-L-tryptophan <-> L-Glutamate + 5-Hydroxyindolepyruvate  (cytosol)
   Genes: OCPOBL_02380 or OCPOBL_04985
Subsystem: L-tryptophan degradation IV (via indole-3-lactate)

1. L-phenylalanine ammonia-lyase (trans-cinnamate-forming), EC 4.3.1.23, 4.3.1.25
   L-Phenylalanine -> NH3 + (E)-Cinnamate  (cytosol)
   Genes: OCPOBL_01410 or OCPOBL_11420 or OCPOBL_11455 or OCPOBL_11550 or OCPOBL_14640
Subsystem: suberin monomers biosynthesis

1. L-phenylalanine ammonia-lyase (trans-cinnamate-forming), EC 4.3.1.23, 4.3.1.25
   L-Phenylalanine -> NH3 + (E)-Cinnamate  (cytosol)
   Genes: OCPOBL_01410 or OCPOBL_11420 or OCPOBL_11455 or OCPOBL_11550 or OCPOBL_14640
Subsystem: phenylpropanoid biosynthesis, initial reactions

1. L-phenylalanine ammonia-lyase (trans-cinnamate-forming), EC 4.3.1.23, 4.3.1.25
   L-Phenylalanine -> NH3 + (E)-Cinnamate  (cytosol)
   Genes: OCPOBL_01410 or OCPOBL_11420 or OCPOBL_11455 or OCPOBL_11550 or OCPOBL_14640
Subsystem: ephedrine biosynthesis

1. L-phenylalanine ammonia-lyase (trans-cinnamate-forming), EC 4.3.1.23, 4.3.1.25
   L-Phenylalanine -> NH3 + (E)-Cinnamate  (cytosol)
   Genes: OCPOBL_01410 or OCPOBL_11420 or OCPOBL_11455 or OCPOBL_11550 or OCPOBL_14640
Subsystem: trans-cinnamoyl-CoA biosynthesis

1. L-phenylalanine ammonia-lyase (trans-cinnamate-forming), EC 4.3.1.23, 4.3.1.25
   L-Phenylalanine -> NH3 + (E)-Cinnamate  (cytosol)
   Genes: OCPOBL_01410 or OCPOBL_11420 or OCPOBL_11455 or OCPOBL_11550 or OCPOBL_14640
2. L-tyrosine ammonia-lyase (trans-p-hydroxycinnamate-forming), EC 4.3.1.23, 4.3.1.25
   L-Tyrosine -> NH3 + 4-Coumarate  (cytosol)
   Genes: OCPOBL_01410 or OCPOBL_11420 or OCPOBL_11455 or OCPOBL_11550 or OCPOBL_14640
Subsystem: naringenin biosynthesis (engineered)

1. L-phenylalanine ammonia-lyase (trans-cinnamate-forming), EC 4.3.1.23, 4.3.1.25
   L-Phenylalanine -> NH3 + (E)-Cinnamate  (cytosol)
   Genes: OCPOBL_01410 or OCPOBL_11420 or OCPOBL_11455 or OCPOBL_11550 or OCPOBL_14640
2. L-tyrosine ammonia-lyase (trans-p-hydroxycinnamate-forming), EC 4.3.1.23, 4.3.1.25
   L-Tyrosine -> NH3 + 4-Coumarate  (cytosol)
   Genes: OCPOBL_01410 or OCPOBL_11420 or OCPOBL_11455 or OCPOBL_11550 or OCPOBL_14640
Subsystem: coumarins biosynthesis (engineered)

1. L-phenylalanine ammonia-lyase (trans-cinnamate-forming), EC 4.3.1.23, 4.3.1.25
   L-Phenylalanine -> NH3 + (E)-Cinnamate  (cytosol)
   Genes: OCPOBL_01410 or OCPOBL_11420 or OCPOBL_11455 or OCPOBL_11550 or OCPOBL_14640
Subsystem: avenanthramide biosynthesis

1. (S)-Lactate:NAD+ oxidoreductase, EC 1.1.1.27
   NAD + L-Lactate <-> Pyruvate + H+ + NADH  (cytosol)
   Genes: OCPOBL_23120 or OCPOBL_24750
2. 3-Mercaptolactate:NAD+ oxidoreductase, EC 1.1.1.27
   NAD + 3-Mercaptolactate <-> H+ + NADH + Mercaptopyruvate  (cytosol)
   Genes: OCPOBL_23120 or OCPOBL_24750
Subsystem: L-histidine degradation V

1. (S)-Lactate:NAD+ oxidoreductase, EC 1.1.1.27
   NAD + L-Lactate <-> Pyruvate + H+ + NADH  (cytosol)
   Genes: OCPOBL_23120 or OCPOBL_24750
2. 3-Mercaptolactate:NAD+ oxidoreductase, EC 1.1.1.27
   NAD + 3-Mercaptolactate <-> H+ + NADH + Mercaptopyruvate  (cytosol)
   Genes: OCPOBL_23120 or OCPOBL_24750
Subsystem: pyruvate fermentation to lactate

1. Acetyl-CoA:carbon-dioxide ligase (ADP-forming), EC 6.4.1.2
   ATP + Acetyl-CoA + H2CO3 -> H+ + ADP + Phosphate + Malonyl-CoA  (cytosol)
   Genes: OCPOBL_03350 and OCPOBL_06145
Subsystem: jadomycin biosynthesis

1. D-glucosamine-6-phosphate aminohydrolase (ketol isomerizing), EC 3.5.99.6, 5.3.1.10
   H2O + D-Glucosamine phosphate -> NH3 + D-fructose-6-phosphate  (cytosol)
   Genes: OCPOBL_13880
2. D-glucosamine-6-phosphate aminohydrolase (ketol isomerizing), EC 3.5.99.6, 5.3.1.10
   H2O + D-Glucosamine phosphate -> NH3 + 6-O-phosphonato-beta-D-fructofuranose  (cytosol)
   Genes: OCPOBL_13880
Subsystem: chitin degradation I (archaea)

1. L-Cysteine hydrogen-sulfide-lyase (deaminating; pyruvate-forming), EC 4.4.1.1, 4.2.1.15
   H2O + L-Cysteine -> Pyruvate + H+ + NH3 + H2S  (cytosol)
   Genes: OCPOBL_12685 or OCPOBL_19715
Subsystem: L-cysteine degradation II

1. Succinyl-CoA:acetyl-CoA C-acyltransferase, EC 2.3.1.9, 2.3.1.16
   CoA + 3-Oxoadipyl-CoA -> Acetyl-CoA + Succinyl-CoA  (cytosol)
   Genes: OCPOBL_18985
Subsystem: 4-methylcatechol degradation (ortho cleavage)

1. Succinyl-CoA:acetyl-CoA C-acyltransferase, EC 2.3.1.9, 2.3.1.16
   CoA + 3-Oxoadipyl-CoA -> Acetyl-CoA + Succinyl-CoA  (cytosol)
   Genes: OCPOBL_18985
Subsystem: 3-oxoadipate degradation

1. sn-Glycerol-3-phosphate:NAD+ 2-oxidoreductase, EC 1.1.1.8
   H+ + NADH + Glycerone-phosphate -> NAD + Glycerol-3-phosphate  (cytosol)
   Genes: OCPOBL_05485
2. sn-Glycerol-3-phosphate:NADP+ 2-oxidoreductase, EC 1.1.1.94
   H+ + NADPH + Glycerone-phosphate -> NADP + Glycerol-3-phosphate  (cytosol)
   Genes: OCPOBL_05485
Subsystem: CDP-diacylglycerol biosynthesis II

1. sn-Glycerol-3-phosphate:NAD+ 2-oxidoreductase, EC 1.1.1.8
   H+ + NADH + Glycerone-phosphate -> NAD + Glycerol-3-phosphate  (cytosol)
   Genes: OCPOBL_05485
2. sn-Glycerol-3-phosphate:NADP+ 2-oxidoreductase, EC 1.1.1.94
   H+ + NADPH + Glycerone-phosphate -> NADP + Glycerol-3-phosphate  (cytosol)
   Genes: OCPOBL_05485
Subsystem: CDP-diacylglycerol biosynthesis I

1. sn-Glycerol-3-phosphate:NAD+ 2-oxidoreductase, EC 1.1.1.8
   H+ + NADH + Glycerone-phosphate -> NAD + Glycerol-3-phosphate  (cytosol)
   Genes: OCPOBL_05485
2. sn-Glycerol-3-phosphate:NADP+ 2-oxidoreductase, EC 1.1.1.94
   H+ + NADPH + Glycerone-phosphate -> NADP + Glycerol-3-phosphate  (cytosol)
   Genes: OCPOBL_05485
Subsystem: CDP-diacylglycerol biosynthesis III

1. sn-Glycerol-3-phosphate:NAD+ 2-oxidoreductase, EC 1.1.1.8
   H+ + NADH + Glycerone-phosphate -> NAD + Glycerol-3-phosphate  (cytosol)
   Genes: OCPOBL_05485
Subsystem: glycerol-3-phosphate shuttle

1. sn-Glycerol-3-phosphate:NAD+ 2-oxidoreductase, EC 1.1.1.8
   H+ + NADH + Glycerone-phosphate -> NAD + Glycerol-3-phosphate  (cytosol)
   Genes: OCPOBL_05485
Subsystem: phosphatidate biosynthesis (yeast)

1. ATP:glycerol 3-phosphotransferase, EC 2.7.1.30
   ATP + Glycerol -> H+ + ADP + Glycerol-3-phosphate  (cytosol)
   Genes: OCPOBL_00840 or OCPOBL_04785
Subsystem: glycerol degradation I

1. O3-acetyl-L-serine:hydrogen-sulfide 2-amino-2-carboxyethyltransferase, EC 2.5.1.47
   H2S + O-Acetyl-L-serine -> Acetate + L-Cysteine  (cytosol)
   Genes: OCPOBL_12690 or OCPOBL_17440
Subsystem: L-cysteine biosynthesis VIII (Thermococcus kodakarensis)

1. L-cysteine hydrogen-sulfide-lyase (adding sulfite; L-cysteate-forming), EC 4.4.1.10
   L-Cysteine + Sulfite -> H+ + H2S + L-Cysteate  (cytosol)
   Genes: OCPOBL_12685
Subsystem: PWY-8359

1. 3-aminopropanal:NAD+ oxidoreductase, EC 1.2.1.3, 1.1.1.70
   2 H+ + NADH + beta-Alanine <-> H2O + NAD + 3-Aminopropanal  (cytosol)
   Genes: OCPOBL_10960
2. 4-aminobutanal:NAD+ 1-oxidoreductase, EC 1.2.1.3, 1.1.1.70
   H2O + NAD + 4-Aminobutanal -> 2 H+ + NADH + GABA  (cytosol)
   Genes: OCPOBL_10960
Subsystem: putrescine degradation IV

1. 3-aminopropanal:NAD+ oxidoreductase, EC 1.2.1.3, 1.1.1.70
   2 H+ + NADH + beta-Alanine <-> H2O + NAD + 3-Aminopropanal  (cytosol)
   Genes: OCPOBL_10960
2. 4-aminobutanal:NAD+ 1-oxidoreductase, EC 1.2.1.3, 1.1.1.70
   H2O + NAD + 4-Aminobutanal -> 2 H+ + NADH + GABA  (cytosol)
   Genes: OCPOBL_10960
Subsystem: putrescine degradation V

1. beta-alanine:2-oxoglutarate aminotransferase, EC 2.6.1.19
   2-Oxoglutarate + beta-Alanine <-> L-Glutamate + 3-Oxopropanoate  (cytosol)
2. 4-Aminobutanoate:2-oxoglutarate aminotransferase, EC 2.6.1.19
   2-Oxoglutarate + GABA <-> L-Glutamate + 4-Oxobutanoate  (cytosol)
   Genes: OCPOBL_27425
Subsystem: nicotine degradation I (pyridine pathway)

1. beta-alanine:2-oxoglutarate aminotransferase, EC 2.6.1.19
   2-Oxoglutarate + beta-Alanine <-> L-Glutamate + 3-Oxopropanoate  (cytosol)
Subsystem: PWY-8120

1. beta-alanine:2-oxoglutarate aminotransferase, EC 2.6.1.19
   2-Oxoglutarate + beta-Alanine <-> L-Glutamate + 3-Oxopropanoate  (cytosol)
2. 4-Aminobutanoate:2-oxoglutarate aminotransferase, EC 2.6.1.19
   2-Oxoglutarate + GABA <-> L-Glutamate + 4-Oxobutanoate  (cytosol)
   Genes: OCPOBL_27425
Subsystem: 4-aminobutanoate degradation I

1. beta-alanine:2-oxoglutarate aminotransferase, EC 2.6.1.19
   2-Oxoglutarate + beta-Alanine <-> L-Glutamate + 3-Oxopropanoate  (cytosol)
2. 4-Aminobutanoate:2-oxoglutarate aminotransferase, EC 2.6.1.19
   2-Oxoglutarate + GABA <-> L-Glutamate + 4-Oxobutanoate  (cytosol)
   Genes: OCPOBL_27425
Subsystem: 4-aminobutanoate degradation III

1. beta-alanine:2-oxoglutarate aminotransferase, EC 2.6.1.19
   2-Oxoglutarate + beta-Alanine <-> L-Glutamate + 3-Oxopropanoate  (cytosol)
2. 4-Aminobutanoate:2-oxoglutarate aminotransferase, EC 2.6.1.19
   2-Oxoglutarate + GABA <-> L-Glutamate + 4-Oxobutanoate  (cytosol)
   Genes: OCPOBL_27425
Subsystem: 4-aminobutanoate degradation II

1. beta-alanine:2-oxoglutarate aminotransferase, EC 2.6.1.19
   2-Oxoglutarate + beta-Alanine <-> L-Glutamate + 3-Oxopropanoate  (cytosol)
Subsystem: beta-alanine degradation I

1. (S)-2-Methyl-3-oxopropanoyl-CoA:pyruvate carboxyltransferase, EC 2.1.3.1
   Pyruvate + D-methylmalonyl-CoA <-> Oxaloacetate + Propionyl-CoA  (cytosol)
   Genes: OCPOBL_02505
2. (S)-malate hydro-lyase (fumarate-forming), EC 4.2.1.2
   L-Malate <-> H2O + Fumarate  (cytosol)
   Genes: OCPOBL_10285
Subsystem: pyruvate fermentation to propanoate I

1. 5,10-Methylenetetrahydrofolate:glycine hydroxymethyltransferase, EC 2.1.2.1
   H2O + Glycine + 5-10-Methylenetetrahydrofolate <-> L-Serine + Tetrahydrofolate  (cytosol)
   Genes: OCPOBL_23760 or OCPOBL_26930
2. 5,10-methylenetetrahydromethanopterin:glycine hydroxymethyltransferase, EC 2.1.2.1
   L-Serine + H4MPT -> H2O + Glycine + 5,10-Methylenetetrahydromethanopterin  (cytosol)
   Genes: OCPOBL_23760 or OCPOBL_26930
Subsystem: folate transformations I

1. 5,10-Methylenetetrahydrofolate:glycine hydroxymethyltransferase, EC 2.1.2.1
   H2O + Glycine + 5-10-Methylenetetrahydrofolate <-> L-Serine + Tetrahydrofolate  (cytosol)
   Genes: OCPOBL_23760 or OCPOBL_26930
2. 5,10-methylenetetrahydromethanopterin:glycine hydroxymethyltransferase, EC 2.1.2.1
   L-Serine + H4MPT -> H2O + Glycine + 5,10-Methylenetetrahydromethanopterin  (cytosol)
   Genes: OCPOBL_23760 or OCPOBL_26930
Subsystem: glycine betaine degradation II (mammalian)

1. 5,10-Methylenetetrahydrofolate:glycine hydroxymethyltransferase, EC 2.1.2.1
   H2O + Glycine + 5-10-Methylenetetrahydrofolate <-> L-Serine + Tetrahydrofolate  (cytosol)
   Genes: OCPOBL_23760 or OCPOBL_26930
2. 5,10-methylenetetrahydromethanopterin:glycine hydroxymethyltransferase, EC 2.1.2.1
   L-Serine + H4MPT -> H2O + Glycine + 5,10-Methylenetetrahydromethanopterin  (cytosol)
   Genes: OCPOBL_23760 or OCPOBL_26930
Subsystem: glycine biosynthesis I

1. UMP:diphosphate phospho-alpha-D-ribosyltransferase, EC 2.4.2.9
   PRPP + Uracil -> H+ + PPi + UMP  (cytosol)
   Genes: OCPOBL_27530
Subsystem: pyrimidine nucleobases salvage I

1. chorismate pyruvate-lyase (amino-accepting; anthranilate-forming), EC 4.1.3.27
   NH3 + Chorismate -> Pyruvate + H+ + H2O + Anthranilate  (cytosol)
   Genes: (OCPOBL_04585 or OCPOBL_06115) and OCPOBL_04590
2. Chorismate pyruvate-lyase (amino-accepting), EC 4.1.3.27
   L-Glutamine + Chorismate -> Pyruvate + H+ + L-Glutamate + Anthranilate  (cytosol)
   Genes: (OCPOBL_04585 or OCPOBL_06115) and OCPOBL_04590
Subsystem: acridone alkaloid biosynthesis

1. chorismate pyruvate-lyase (amino-accepting; anthranilate-forming), EC 4.1.3.27
   NH3 + Chorismate -> Pyruvate + H+ + H2O + Anthranilate  (cytosol)
   Genes: (OCPOBL_04585 or OCPOBL_06115) and OCPOBL_04590
2. Chorismate pyruvate-lyase (amino-accepting), EC 4.1.3.27
   L-Glutamine + Chorismate -> Pyruvate + H+ + L-Glutamate + Anthranilate  (cytosol)
   Genes: (OCPOBL_04585 or OCPOBL_06115) and OCPOBL_04590
Subsystem: 4-hydroxy-2(1H)-quinolone biosynthesis

1. glycerol:NAD+ 2-oxidoreductase, EC 1.1.1.6
   NAD + Glycerol <-> H+ + NADH + Glycerone  (cytosol)
   Genes: OCPOBL_07260
2. ATP:glycerone phosphotransferase, EC 2.7.1.29
   ATP + Glycerone -> H+ + ADP + Glycerone-phosphate  (cytosol)
   Genes: OCPOBL_19030
Subsystem: glycerol degradation II

1. sn-Glycero-3-phosphocholine glycerophosphohydrolase, EC 3.1.4.46
   H2O + Glycerophosphocholine -> H+ + Glycerol-3-phosphate + Choline  (cytosol)
   Genes: OCPOBL_02575
2. sn-Glycero-3-phosphoethanolamine glycerophosphohydrolase, EC 3.1.4.46
   H2O + Glycerophosphoethanolamine -> H+ + Aminoethanol + Glycerol-3-phosphate  (cytosol)
   Genes: OCPOBL_02575
Subsystem: phospholipid remodeling (phosphatidylethanolamine, yeast)

1. glycerol:NAD+ 2-oxidoreductase, EC 1.1.1.6
   NAD + Glycerol <-> H+ + NADH + Glycerone  (cytosol)
   Genes: OCPOBL_07260
Subsystem: glycerol degradation V

1. ATP:D-ribose 5-phosphotransferase, EC 2.7.1.15
   ATP + D-Ribose -> H+ + ADP + ribose-5-phosphate  (cytosol)
   Genes: OCPOBL_10740
2. Deoxyribokinase, EC 2.7.1.15
   ATP + Thyminose -> H+ + ADP + deoxyribose-5-phosphate  (cytosol)
   Genes: OCPOBL_10740
Subsystem: ribose phosphorylation

1. Uridine ribohydrolase, EC 3.2.2.3
   H2O + Uridine <-> Uracil + D-Ribose  (cytosol)
   Genes: OCPOBL_08565 or OCPOBL_25290
2. Uridine ribohydrolase, EC 3.2.2.3
   H2O + Uridine <-> Uracil + beta-D-Ribofuranose  (cytosol)
   Genes: OCPOBL_08565 or OCPOBL_25290
Subsystem: pyrimidine ribonucleosides salvage II

1. Uridine ribohydrolase, EC 3.2.2.3
   H2O + Uridine <-> Uracil + D-Ribose  (cytosol)
   Genes: OCPOBL_08565 or OCPOBL_25290
2. Uridine ribohydrolase, EC 3.2.2.3
   H2O + Uridine <-> Uracil + beta-D-Ribofuranose  (cytosol)
   Genes: OCPOBL_08565 or OCPOBL_25290
Subsystem: pyrimidine ribonucleosides salvage III

1. L-Citrulline:L-aspartate ligase (AMP-forming), EC 6.3.4.5
   ATP + L-Aspartate + Citrulline -> 2 H+ + AMP + PPi + L-Argininosuccinate  (cytosol)
   Genes: OCPOBL_27400
2. 2-(Nomega-L-arginino)succinate arginine-lyase (fumarate-forming), EC 4.3.2.1
   L-Argininosuccinate <-> Fumarate + L-Arginine  (cytosol)
   Genes: OCPOBL_04220
Subsystem: nitric oxide biosynthesis II (mammals)

1. L-Citrulline:L-aspartate ligase (AMP-forming), EC 6.3.4.5
   ATP + L-Aspartate + Citrulline -> 2 H+ + AMP + PPi + L-Argininosuccinate  (cytosol)
   Genes: OCPOBL_27400
2. 2-(Nomega-L-arginino)succinate arginine-lyase (fumarate-forming), EC 4.3.2.1
   L-Argininosuccinate <-> Fumarate + L-Arginine  (cytosol)
   Genes: OCPOBL_04220
Subsystem: canavanine biosynthesis

1. 4-hydroxybenzaldehyde:NAD+ oxidoreductase, EC 1.2.1.28
   H2O + NAD + p-Hydroxybenzaldehyde <-> 2 H+ + NADH + 4-Hydroxybenzoate  (cytosol)
2. 3-hydroxybenzaldehyde:NAD+ oxidoreductase, EC 1.2.1.28
   H2O + NAD + 3-Hydroxybenzaldehyde <-> 2 H+ + NADH + 3-Hydroxybenzoate  (cytosol)
Subsystem: 4-hydroxymandelate degradation

1. 4-hydroxybenzaldehyde:NAD+ oxidoreductase, EC 1.2.1.28
   H2O + NAD + p-Hydroxybenzaldehyde <-> 2 H+ + NADH + 4-Hydroxybenzoate  (cytosol)
2. 3-hydroxybenzaldehyde:NAD+ oxidoreductase, EC 1.2.1.28
   H2O + NAD + 3-Hydroxybenzaldehyde <-> 2 H+ + NADH + 3-Hydroxybenzoate  (cytosol)
Subsystem: 4-hydroxybenzoate biosynthesis IV (plants)

1. (S)-3-hydroxy-3-methylglutaryl-CoA acetoacetate-lyase (acetyl-CoA-forming), EC 4.1.3.4
   HMG-CoA -> Acetyl-CoA + Acetoacetate  (cytosol)
2. 3-hydroxy-3-(4-methylpent-3-en-1-yl)glutaryl-CoA acetate-lyase (7-methyl-3-oxooct-6-enoyl-CoA-forming), EC 4.1.3.4
   3-Hydroxy-3-(4-methylpent-3-en-1-yl)glutaryl-CoA <-> Acetate + 7-Methyl-3-oxo-6-octenoyl-CoA  (cytosol)
Subsystem: mevalonate degradation

1. D-Glycerate:NAD+ 2-oxidoreductase, EC 1.1.1.29
   NAD + Glycerate <-> H+ + NADH + Hydroxypyruvate  (cytosol)
   Genes: OCPOBL_13280 or OCPOBL_20335 or OCPOBL_23775
2. D-Glycerate:NADP+ 2-oxidoreductase, EC 1.1.1.81
   NADP + Glycerate <-> H+ + NADPH + Hydroxypyruvate  (cytosol)
   Genes: OCPOBL_13280 or OCPOBL_20335
Subsystem: L-serine biosynthesis II

1. Carbamoyl-phosphate:L-ornithine carbamoyltransferase, EC 2.1.3.3
   Carbamoylphosphate + Ornithine -> H+ + Phosphate + Citrulline  (cytosol)
Subsystem: L-citrulline degradation

1. Carbamoyl-phosphate:L-ornithine carbamoyltransferase, EC 2.1.3.3
   Carbamoylphosphate + Ornithine -> H+ + Phosphate + Citrulline  (cytosol)
Subsystem: L-ornithine degradation II (Stickland reaction)

1. Benzaldehyde:NAD+ oxidoreductase, EC 1.2.1.28
   H2O + NAD + Benzaldehyde <-> 2 H+ + NADH + Benzoate  (cytosol)
   Genes: OCPOBL_10960
2. 3,4-Dihydroxyphenylacetaldehyde:NAD+ oxidoreductase, EC 1.2.1.3, 1.1.1.70
   H2O + NAD + Protocatechuatealdehyde <-> 2 H+ + NADH + Homoprotocatechuate  (cytosol)
   Genes: OCPOBL_10960
Subsystem: 4-nitrotoluene degradation I

1. Benzaldehyde:NAD+ oxidoreductase, EC 1.2.1.28
   H2O + NAD + Benzaldehyde <-> 2 H+ + NADH + Benzoate  (cytosol)
   Genes: OCPOBL_10960
2. 3,4-Dihydroxyphenylacetaldehyde:NAD+ oxidoreductase, EC 1.2.1.3, 1.1.1.70
   H2O + NAD + Protocatechuatealdehyde <-> 2 H+ + NADH + Homoprotocatechuate  (cytosol)
   Genes: OCPOBL_10960
Subsystem: p-cymene degradation to p-cumate

1. Benzaldehyde:NAD+ oxidoreductase, EC 1.2.1.28
   H2O + NAD + Benzaldehyde <-> 2 H+ + NADH + Benzoate  (cytosol)
   Genes: OCPOBL_10960
2. 3,4-Dihydroxyphenylacetaldehyde:NAD+ oxidoreductase, EC 1.2.1.3, 1.1.1.70
   H2O + NAD + Protocatechuatealdehyde <-> 2 H+ + NADH + Homoprotocatechuate  (cytosol)
   Genes: OCPOBL_10960
Subsystem: (-)-dehydrodiconiferyl alcohol degradation

1. (S)-lactaldehyde:NAD+ oxidoreductase, EC 1.2.1.21
   H2O + NAD + L-Lactaldehyde -> 2 H+ + NADH + L-Lactate  (cytosol)
   Genes: OCPOBL_10960
Subsystem: methylglyoxal degradation V

1. (S)-lactaldehyde:NAD+ oxidoreductase, EC 1.2.1.21
   H2O + NAD + L-Lactaldehyde -> 2 H+ + NADH + L-Lactate  (cytosol)
   Genes: OCPOBL_10960
Subsystem: L-rhamnose degradation II

1. (S)-lactaldehyde:NAD+ oxidoreductase, EC 1.2.1.21
   H2O + NAD + L-Lactaldehyde -> 2 H+ + NADH + L-Lactate  (cytosol)
   Genes: OCPOBL_10960
Subsystem: L-lactaldehyde degradation (aerobic)

1. L-Fuculose-1-phosphate lactaldehyde-lyase, EC 4.1.2.17
   L-Fuculose1-phosphate <-> Glycerone-phosphate + L-Lactaldehyde  (cytosol)
   Genes: OCPOBL_27085
2. (S)-lactaldehyde:NAD+ oxidoreductase, EC 1.2.1.21
   H2O + NAD + L-Lactaldehyde -> 2 H+ + NADH + L-Lactate  (cytosol)
   Genes: OCPOBL_10960
Subsystem: lactate biosynthesis (archaea)

1. L-Threonine:NAD+ oxidoreductase, EC 1.1.1.103
   NAD + L-Threonine -> H+ + NADH + L-2-Amino-acetoacetate  (cytosol)
   Genes: OCPOBL_06500 or OCPOBL_06535 or OCPOBL_08295 or OCPOBL_10960 or OCPOBL_14770 or OCPOBL_15640 or OCPOBL_18875 or OCPOBL_21080
2. (R)-1-Aminopropan-2-ol:NAD+ oxidoreductase, EC 1.1.1.75
   NAD + 1-Aminopropan-2-ol <-> H+ + NADH + Aminoacetone  (cytosol)
   Genes: OCPOBL_07260
Subsystem: aminopropanol phosphate biosynthesis II

1. L-Threonine:NAD+ oxidoreductase, EC 1.1.1.103
   NAD + L-Threonine -> H+ + NADH + L-2-Amino-acetoacetate  (cytosol)
   Genes: OCPOBL_06500 or OCPOBL_06535 or OCPOBL_08295 or OCPOBL_10960 or OCPOBL_14770 or OCPOBL_15640 or OCPOBL_18875 or OCPOBL_21080
Subsystem: L-threonine degradation III (to methylglyoxal)

1. L-Threonine:NAD+ oxidoreductase, EC 1.1.1.103
   NAD + L-Threonine -> H+ + NADH + L-2-Amino-acetoacetate  (cytosol)
   Genes: OCPOBL_06500 or OCPOBL_06535 or OCPOBL_08295 or OCPOBL_10960 or OCPOBL_14770 or OCPOBL_15640 or OCPOBL_18875 or OCPOBL_21080
Subsystem: L-threonine degradation II

1. O-phospho-L-homoserine phosphate-lyase (adding water;L-threonine-forming), EC 4.2.3.1
   H2O + O-Phospho-L-homoserine <-> Phosphate + L-Threonine  (cytosol)
   Genes: OCPOBL_09655 or OCPOBL_09735
2. O-Phospho-4-hydroxy-L-threonine phospho-lyase (adding water), EC 4.2.3.1
   H2O + 4-(Phosphonooxy)-threonine <-> Phosphate + 4-Hydroxy-L-threonine  (cytosol)
   Genes: OCPOBL_09655 or OCPOBL_09735
Subsystem: L-threonine biosynthesis

1. UDP-L-arabinose 4-epimerase, EC 5.1.3.5
   UDP-L-arabinose <-> UDP-xylose  (cytosol)
   Genes: OCPOBL_00015
Subsystem: UDP-beta-L-arabinose biosynthesis I (from UDP-alpha-D-xylose)

1. 2,3-bisphospho-D-glycerate 2-phosphohydrolase, EC 5.4.2.11, 3.1.3.13
   H2O + DPG -> 2 H+ + Phosphate + 3-Phosphoglycerate  (cytosol)
   Genes: OCPOBL_15555
2. 2-Phospho-D-glycerate 2,3-phosphomutase, EC 5.4.2.12
   2-Phospho-D-glycerate <-> 3-Phosphoglycerate  (cytosol)
   Genes: OCPOBL_03795 or OCPOBL_15555
Subsystem: Rapoport-Luebering glycolytic shunt

1. D-Ribulose-5-phosphate 3-epimerase, EC 5.1.3.1
   D-Ribulose5-phosphate <-> D-Xylulose5-phosphate  (cytosol)
   Genes: OCPOBL_02120
2. Ribulose Phosphate 3 Epimerase, EC 5.1.3.1
   L-ribulose-5-phosphate <-> L-Xylulose 5-phosphate  (cytosol)
   Genes: OCPOBL_02120
Subsystem: pentose phosphate pathway (non-oxidative branch)

1. D-Ribulose-5-phosphate 3-epimerase, EC 5.1.3.1
   D-Ribulose5-phosphate <-> D-Xylulose5-phosphate  (cytosol)
   Genes: OCPOBL_02120
2. Ribulose Phosphate 3 Epimerase, EC 5.1.3.1
   L-ribulose-5-phosphate <-> L-Xylulose 5-phosphate  (cytosol)
   Genes: OCPOBL_02120
Subsystem: pentose phosphate pathway (partial)

1. ATP:2-dehydro-3-deoxy-D-gluconate 6-phosphotransferase, EC 2.7.1.178, 2.7.1.45
   ATP + 2-keto-3-deoxygluconate -> H+ + ADP + 2-Keto-3-deoxy-6-phosphogluconate  (cytosol)
   Genes: OCPOBL_02250
2. ATP:2-dehydro-3-deoxy-D-gluconate 6-phosphotransferase, EC 2.7.1.178, 2.7.1.45
   ATP + 2-keto-3-deoxygluconate -> H+ + ADP + 2-Dehydro-3-deoxy-D-galactonate 6-phosphate  (cytosol)
   Genes: OCPOBL_02250
Subsystem: alginate degradation

1. 2-Dehydro-3-deoxy-D-gluconate:NAD+ 5-oxidoreductase, EC 1.1.1.127
   NAD + 2-keto-3-deoxygluconate <-> H+ + NADH + 2,5-Diketo-3-deoxy-D-gluconate  (cytosol)
   Genes: OCPOBL_03255 or OCPOBL_15240 or OCPOBL_18310
2. 2-deoxy-D-gluconate 3-dehydrogenase, EC 1.1.1.125
   NAD + 2-Deoxy-D-gluconate <-> H+ + NADH + 3-Dehydro-2-deoxy-D-gluconate  (cytosol)
   Genes: OCPOBL_03255 or OCPOBL_18310
Subsystem: 2-deoxy-D-glucose 6-phosphate degradation

1. 2-Deoxy-5-keto-D-gluconic acid 6-phosphate Dihydroxyacetone phosphate-lyase, EC 4.1.2.29
   DKHP <-> Glycerone-phosphate + 3-Oxopropanoate  (cytosol)
   Genes: OCPOBL_11125
Subsystem: myo-inositol degradation I

1. ATP:D-xylulose 5-phosphotransferase, EC 2.7.1.17
   ATP + D-Lyxulose -> H+ + ADP + D-Xylulose5-phosphate  (cytosol)
   Genes: OCPOBL_15410 or OCPOBL_20315 or OCPOBL_23835 or OCPOBL_26140 or OCPOBL_27170
Subsystem: D-xylose degradation I

1. ATP:D-xylulose 5-phosphotransferase, EC 2.7.1.17
   ATP + D-Lyxulose -> H+ + ADP + D-Xylulose5-phosphate  (cytosol)
   Genes: OCPOBL_15410 or OCPOBL_20315 or OCPOBL_23835 or OCPOBL_26140 or OCPOBL_27170
Subsystem: D-arabitol degradation

1. ATP:D-xylulose 5-phosphotransferase, EC 2.7.1.17
   ATP + D-Lyxulose -> H+ + ADP + D-Xylulose5-phosphate  (cytosol)
   Genes: OCPOBL_15410 or OCPOBL_20315 or OCPOBL_23835 or OCPOBL_26140 or OCPOBL_27170
Subsystem: xylitol degradation

1. Dimethylallyl-diphosphate:isopentenyl-diphosphate, EC 2.5.1.1
   Isopentenyldiphosphate + DMAPP <-> H+ + PPi + Geranyldiphosphate  (cytosol)
   Genes: OCPOBL_03600
Subsystem: geranyl diphosphate biosynthesis

1. Dimethylallyl-diphosphate:isopentenyl-diphosphate, EC 2.5.1.1
   Isopentenyldiphosphate + DMAPP <-> H+ + PPi + Geranyldiphosphate  (cytosol)
   Genes: OCPOBL_03600
2. Geranyl-diphosphate:isopentenyl-diphosphate geranyltrans-transferase, EC 2.5.1.10
   Isopentenyldiphosphate + Geranyldiphosphate -> H+ + PPi + Farnesyldiphosphate  (cytosol)
   Genes: OCPOBL_03600
Subsystem: trans, trans-farnesyl diphosphate biosynthesis

1. Dimethylallyl-diphosphate:isopentenyl-diphosphate, EC 2.5.1.1
   Isopentenyldiphosphate + DMAPP <-> H+ + PPi + Geranyldiphosphate  (cytosol)
   Genes: OCPOBL_03600
Subsystem: mono-trans, poly-cis decaprenyl phosphate biosynthesis

1. Dimethylallyl-diphosphate:isopentenyl-diphosphate, EC 2.5.1.1
   Isopentenyldiphosphate + DMAPP <-> H+ + PPi + Geranyldiphosphate  (cytosol)
   Genes: OCPOBL_03600
2. Geranyl-diphosphate:isopentenyl-diphosphate geranyltrans-transferase, EC 2.5.1.10
   Isopentenyldiphosphate + Geranyldiphosphate -> H+ + PPi + Farnesyldiphosphate  (cytosol)
   Genes: OCPOBL_03600
Subsystem: all-trans-farnesol biosynthesis

1. Dimethylallyl-diphosphate:isopentenyl-diphosphate, EC 2.5.1.1
   Isopentenyldiphosphate + DMAPP <-> H+ + PPi + Geranyldiphosphate  (cytosol)
   Genes: OCPOBL_03600
2. Geranyl-diphosphate:isopentenyl-diphosphate geranyltrans-transferase, EC 2.5.1.10
   Isopentenyldiphosphate + Geranyldiphosphate -> H+ + PPi + Farnesyldiphosphate  (cytosol)
   Genes: OCPOBL_03600
Subsystem: bisabolene biosynthesis (engineered)

1. Dimethylallyl-diphosphate:isopentenyl-diphosphate, EC 2.5.1.1
   Isopentenyldiphosphate + DMAPP <-> H+ + PPi + Geranyldiphosphate  (cytosol)
   Genes: OCPOBL_03600
Subsystem: (3S)-linalool biosynthesis

1. Dimethylallyl-diphosphate:isopentenyl-diphosphate, EC 2.5.1.1
   Isopentenyldiphosphate + DMAPP <-> H+ + PPi + Geranyldiphosphate  (cytosol)
   Genes: OCPOBL_03600
Subsystem: linalool biosynthesis I

1. Dimethylallyl-diphosphate:isopentenyl-diphosphate, EC 2.5.1.1
   Isopentenyldiphosphate + DMAPP <-> H+ + PPi + Geranyldiphosphate  (cytosol)
   Genes: OCPOBL_03600
Subsystem: ipsdienol biosynthesis

1. Dimethylallyl-diphosphate:isopentenyl-diphosphate, EC 2.5.1.1
   Isopentenyldiphosphate + DMAPP <-> H+ + PPi + Geranyldiphosphate  (cytosol)
   Genes: OCPOBL_03600
Subsystem: viridicatumtoxin biosynthesis

1. Dimethylallyl-diphosphate:isopentenyl-diphosphate, EC 2.5.1.1
   Isopentenyldiphosphate + DMAPP <-> H+ + PPi + Geranyldiphosphate  (cytosol)
   Genes: OCPOBL_03600
Subsystem: (3R)-linalool biosynthesis

1. Guanine aminohydrolase, EC 3.5.4.3
   H+ + H2O + Guanine -> NH3 + XAN  (cytosol)
   Genes: OCPOBL_03405
Subsystem: drosopterin and aurodrosopterin biosynthesis

1. Chorismate pyruvatemutase, EC 5.4.99.5
   Chorismate -> Prephenate  (cytosol)
   Genes: OCPOBL_04885
Subsystem: bacilysin biosynthesis

1. chorismate:L-glutamine aminotransferase, EC 2.6.1.85, 6.3.5.8
   L-Glutamine + Chorismate <-> L-Glutamate + ADC  (cytosol)
   Genes: (OCPOBL_04585 or OCPOBL_06115) and OCPOBL_04590
Subsystem: 4-aminobenzoate biosynthesis

1. chorismate:L-glutamine aminotransferase, EC 2.6.1.85, 6.3.5.8
   L-Glutamine + Chorismate <-> L-Glutamate + ADC  (cytosol)
   Genes: (OCPOBL_04585 or OCPOBL_06115) and OCPOBL_04590
Subsystem: chloramphenicol biosynthesis

1. nicotinate:NADP+ 6-oxidoreductase (hydroxylating), EC 1.17.1.5, 1.5.1.13
   H+ + NADPH + 6-Hydroxynicotinate -> H2O + NADP + Niacin  (cytosol)
   Genes: OCPOBL_11555 or OCPOBL_16630 or OCPOBL_23970 or OCPOBL_26875 or OCPOBL_28685
2. (2R,3S)-2,3-dimethylmalate hydro-lyase (dimethylmaleate-forming), EC 4.2.1.85
   2,3-Dimethylmalate <-> H2O + Dimethylmaleic acid  (cytosol)
   Genes: (OCPOBL_09655 or OCPOBL_09735) and OCPOBL_09740
Subsystem: nicotinate degradation III

1. Prephenate:NAD+ oxidoreductase(decarboxylating), EC 1.3.1.12
   NAD + Prephenate -> CO2 + NADH + p-hydroxyphenylpyruvate  (cytosol)
   Genes: OCPOBL_08630
Subsystem: 3-dimethylallyl-4-hydroxybenzoate biosynthesis

1. ATP:D-Gluconate 6-phosphotransferase, EC 2.7.1.12
   ATP + GLCN -> H+ + ADP + 6-Phospho-D-gluconate  (cytosol)
   Genes: OCPOBL_15410 or OCPOBL_20315 or OCPOBL_23835 or OCPOBL_26140 or OCPOBL_27170
Subsystem: D-gluconate degradation

1. ATP:D-Gluconate 6-phosphotransferase, EC 2.7.1.12
   ATP + GLCN -> H+ + ADP + 6-Phospho-D-gluconate  (cytosol)
   Genes: OCPOBL_15410 or OCPOBL_20315 or OCPOBL_23835 or OCPOBL_26140 or OCPOBL_27170
Subsystem: sorbitol biosynthesis II

1. Propanoyl-CoA:carbon-dioxide ligase (ADP-forming), EC 6.4.1.3
   ATP + H2CO3 + Propionyl-CoA -> H+ + ADP + Phosphate + D-methylmalonyl-CoA  (cytosol)
   Genes: OCPOBL_06145
2. butanoyl-CoA:carbon-dioxide ligase (ADP-forming), EC 6.4.1.3
   4 H+ + ATP + H2CO3 + Butyryl-CoA -> ADP + Phosphate + Ethylmalonyl-CoA  (cytosol)
   Genes: OCPOBL_06145
Subsystem: propanoyl CoA degradation I

1. L-2-Aminoadipate:2-oxoglutarate aminotransferase, EC 2.6.1.39
   2-Oxoglutarate + L-2-Aminoadipate <-> L-Glutamate + 2-Oxoadipate  (cytosol)
   Genes: OCPOBL_06620 or OCPOBL_06625
Subsystem: L-lysine biosynthesis V

1. L-2-Aminoadipate:2-oxoglutarate aminotransferase, EC 2.6.1.39
   2-Oxoglutarate + L-2-Aminoadipate <-> L-Glutamate + 2-Oxoadipate  (cytosol)
   Genes: OCPOBL_06620 or OCPOBL_06625
2. N6-(L-1,3-Dicarboxypropyl)-L-lysine:NAD+ oxidoreductase, EC 1.5.1.9
   H2O + NAD + Saccharopine <-> H+ + L-Glutamate + NADH + 2-Aminoadipate 6-semialdehyde  (cytosol)
   Genes: OCPOBL_11135
Subsystem: L-lysine degradation XI (mammalian)

1. L-2-Aminoadipate:2-oxoglutarate aminotransferase, EC 2.6.1.39
   2-Oxoglutarate + L-2-Aminoadipate <-> L-Glutamate + 2-Oxoadipate  (cytosol)
   Genes: OCPOBL_06620 or OCPOBL_06625
Subsystem: L-lysine degradation V

1. L-2-Aminoadipate:2-oxoglutarate aminotransferase, EC 2.6.1.39
   2-Oxoglutarate + L-2-Aminoadipate <-> L-Glutamate + 2-Oxoadipate  (cytosol)
   Genes: OCPOBL_06620 or OCPOBL_06625
Subsystem: L-lysine degradation II (L-pipecolate pathway)

1. Geranyl-diphosphate:isopentenyl-diphosphate geranyltrans-transferase, EC 2.5.1.10
   Isopentenyldiphosphate + Geranyldiphosphate -> H+ + PPi + Farnesyldiphosphate  (cytosol)
   Genes: OCPOBL_03600
2. trans,trans-Farnesyl-diphosphate:isopentenyl-diphosphate farnesyltranstransferase, EC 2.5.1.29
   Isopentenyldiphosphate + Farnesyldiphosphate -> H+ + PPi + Geranylgeranyl diphosphate  (cytosol)
   Genes: OCPOBL_03600
Subsystem: methyl phomopsenoate biosynthesis

1. trans,trans-Farnesyl-diphosphate:isopentenyl-diphosphate farnesyltranstransferase, EC 2.5.1.29
   Isopentenyldiphosphate + Farnesyldiphosphate -> H+ + PPi + Geranylgeranyl diphosphate  (cytosol)
   Genes: OCPOBL_03600
Subsystem: geranylgeranyl diphosphate biosynthesis

1. trans,trans-Farnesyl-diphosphate:isopentenyl-diphosphate farnesyltranstransferase, EC 2.5.1.29
   Isopentenyldiphosphate + Farnesyldiphosphate -> H+ + PPi + Geranylgeranyl diphosphate  (cytosol)
   Genes: OCPOBL_03600
Subsystem: fusicoccin A biosynthesis

1. trans,trans-Farnesyl-diphosphate:isopentenyl-diphosphate farnesyltranstransferase, EC 2.5.1.29
   Isopentenyldiphosphate + Farnesyldiphosphate -> H+ + PPi + Geranylgeranyl diphosphate  (cytosol)
   Genes: OCPOBL_03600
Subsystem: plaunotol biosynthesis